One subsystem of AGORA2 Enterobacter hormaechei YT3, a genome-scale metabolic model of Enterobacter hormaechei YT3, version 2.01: 13 reactions and 17 genes.

1. Erythrose 4-phosphate dehydrogenase, EC 1.2.1.72
   D-Erythrose 4-phosphate + H2O + NAD+ <-> 4-Phospho-D-erythronate + 2 H+ + NADH  (cytosol)
   Genes: 1260282.3.2014.peg or 1260282.3.2759.peg
   MetaNetX MNXR1822

2. Erythronate 4-phosphate (4per) dehydrogenase, EC 1.1.1.290
   4-Phospho-D-erythronate + NAD+ <-> H+ + NADH + 2-Oxo-3-hydroxy-4-phosphobutanoate  (cytosol)
   Genes: 1260282.3.1482_3.peg or 1260282.3.3805_4.peg
   MetaNetX MNXR4160

3. O-Phospho-4-hydroxy-L-threonine:2-oxoglutarate aminotransferase, EC 2.6.1.52
   L-glutamate + 2-Oxo-3-hydroxy-4-phosphobutanoate <-> 2-Oxoglutarate + O-Phospho-4-hydroxy-L-threonine  (cytosol)
   Genes: 1260282.3.2983.peg
   MetaNetX MNXR32039

4. 4-Hydroxy-L-threonine synthase, EC 4.2.3.1
   H2O + O-Phospho-4-hydroxy-L-threonine -> 4-Hydroxy-L-threonine + phosphate  (cytosol)
   Genes: g.31510.CDS.331
   MetaNetX MNXR239

5. NAD-dependent threonine 4-phosphate dehydrogenase, EC 1.1.1.262
   NAD+ + O-Phospho-4-hydroxy-L-threonine <-> 2-Amino-3-oxo-4-phosphonooxybutyrate + H+ + NADH  (cytosol)
   Genes: 1260282.3.539_6.peg
   MetaNetX MNXR85368

6. 4-hydroxythreonine-4-phosphate dehydrogenase, EC 1.1.1.262
   2-Amino-3-oxo-4-phosphonooxybutyrate + H+ -> 3-Amino-2-oxopropyl phosphate + CO2  (cytosol)
   Genes: g.31510.CDS.631
   MetaNetX MNXR85587

7. pyridoxine 5-phosphate synthase, EC 2.6.99.2
   3-Amino-2-oxopropyl phosphate + 1-deoxy-D-xylulose 5-phosphate -> 2 H2O + H+ + Pyridoxine 5-phosphate + phosphate  (cytosol)
   Genes: 1260282.3.4108.peg
   MetaNetX MNXR8716

8. Pyridoxine 5-Phosphate Oxidase, EC 1.4.3.5
   O2 + Pyridoxine 5-phosphate -> Hydrogen peroxide + Pyridoxal 5-phosphate  (cytosol)
   Genes: 1260282.3.2611.peg
   MetaNetX MNXR4138

9. Pyridoxal 5-Phosphate Phosphatase, EC 3.1.3.74
   H2O + Pyridoxal 5-phosphate -> phosphate + Pyridoxal  (cytosol)
   Genes: 1260282.3.4416_16.peg
   Rhea 20536; KEGG R00173; MetaNetX MNXR103368

10. Pyridoxal Kinase, EC 2.7.1.35
   ATP + Pyridoxal -> ADP + H+ + Pyridoxal 5-phosphate  (cytosol)
   Genes: 1260282.3.1434_11.peg or 1260282.3.2609_11.peg
   Rhea 10227; KEGG R00174; MetaNetX MNXR103361

11. Pyridoxamine Kinase, EC 2.7.1.35
   ATP + Pyridoxamine -> ADP + H+ + Pyridoxamine 5-phosphate  (cytosol)
   Genes: (g.31510.CDS.2832 or g.31510.CDS.1293) or g.31510.CDS.316
   Rhea 25107; KEGG R02493; MetaNetX MNXR103357

12. Pyridoxamine 5-Phosphate Oxidase, EC 1.4.3.5
   H2O + O2 + Pyridoxamine 5-phosphate -> Hydrogen peroxide + Ammonium + Pyridoxal 5-phosphate  (cytosol)
   Genes: g.31510.CDS.2329
   MetaNetX MNXR84084

13. Pyridoxine Kinase, EC 2.7.1.35
   ATP + Pyridoxine -> ADP + H+ + Pyridoxine 5-phosphate  (cytosol)
   Genes: (g.31510.CDS.2832 or g.31510.CDS.1293) or g.31510.CDS.316
   Rhea 25111; KEGG R01909; MetaNetX MNXR103362

Genes: g.31510.CDS.331, g.31510.CDS.631, 1260282.3.2014.peg, 1260282.3.2759.peg, 1260282.3.2983.peg, 1260282.3.2611.peg, 1260282.3.4108.peg, 1260282.3.1482_3.peg, 1260282.3.3805_4.peg, 1260282.3.539_6.peg, g.31510.CDS.2329, g.31510.CDS.2832, g.31510.CDS.1293, g.31510.CDS.316, 1260282.3.1434_11.peg, 1260282.3.2609_11.peg, 1260282.3.4416_16.peg

Subsystem: Vitamin B6 metabolism